Transport, periplasmatic in Escherichia coli P0299483 3 (part 6 of 6)
Subsystem of AGORA2 Escherichia coli P0299483 3, a genome-scale metabolic model of Escherichia coli P0299483 3, version 2.01. It holds 1147 reactions.

968. SCH 57871 Glucuronide diffusion extracellular to periplasm (SCH_57871_GLCtex)
   SCH 57871 Glucuronide [extracellular space] <=> SCH 57871 Glucuronide [periplasm]

969. Glucuronate transport in via proton symport SCH 57871 Glucuronide, periplasmatic (SCH_57871_GLCt2pp)
   proton [periplasm] + SCH 57871 Glucuronide [periplasm] => proton [cytosol] + SCH 57871 Glucuronide [cytosol]

970. beta-glucuronidase reaction product export SCH 57871, periplasmatic (SCH_57871tepp)
   SCH 57871 [cytosol] => SCH 57871 [periplasm]

971. SCH 57871 diffusion extracellular to periplasm (SCH_57871tex)
   SCH 57871 [extracellular space] <=> SCH 57871 [periplasm]

972. selenite diffusion extracellular to periplasm (SELNItex)
   selenite [extracellular space] <=> selenite [periplasm]

973. selenate diffusion extracellular to periplasm (SELtex)
   selenate [extracellular space] <=> selenate [periplasm]

974. D-serine diffusion extracellular to periplasm (SER_Dtex)
   D-serine [extracellular space] <=> D-serine [periplasm]

975. d_Serine transport via proton symport, periplasmatic (DSERt2rpp)
   proton [periplasm] + D-serine [periplasm] <=> proton [cytosol] + D-serine [cytosol]

976. L-serine diffusion extracellular to periplasm (SER_Ltex)
   L-serine [extracellular space] <=> L-serine [periplasm]

977. Major Facilitator (Mfs) Tcdb:2.A.18.8.1, periplasmatic (r2471pp)
   proton [periplasm] + L-serine [periplasm] => proton [cytosol] + L-serine [cytosol]

978. Major Facilitator (Mfs) Tcdb:2.A.1.44.1, periplasmatic (r2526pp)
   L-serine [periplasm] <=> L-serine [cytosol]

979. Nw 1689 Acyl Glucuronide diffusion extracellular to periplasm (SFND_1689_GLCtex)
   Nw 1689 Acyl Glucuronide [extracellular space] <=> Nw 1689 Acyl Glucuronide [periplasm]

980. Glucuronate transport in via proton symport Nw 1689 Acyl Glucuronide, periplasmatic (SFND_1689_GLCt2pp)
   proton [periplasm] + Nw 1689 Acyl Glucuronide [periplasm] => proton [cytosol] + Nw 1689 Acyl Glucuronide [cytosol]

981. beta-glucuronidase reaction product export Nw 1689 (N-Dealkylated Safinamide), periplasmatic (SFND_1689tepp)
   Nw 1689 (N-Dealkylated Safinamide) [cytosol] => Nw 1689 (N-Dealkylated Safinamide) [periplasm]

982. Nw 1689 (N-Dealkylated Safinamide) diffusion extracellular to periplasm (SFND_1689tex)
   Nw 1689 (N-Dealkylated Safinamide) [extracellular space] <=> Nw 1689 (N-Dealkylated Safinamide) [periplasm]

983. Sulfathiazole Glucuronide diffusion extracellular to periplasm (SFTZ_GLCtex)
   Sulfathiazole Glucuronide [extracellular space] <=> Sulfathiazole Glucuronide [periplasm]

984. Glucuronate transport in via proton symport Sulfathiazole Glucuronide, periplasmatic (SFTZ_GLCt2pp)
   proton [periplasm] + Sulfathiazole Glucuronide [periplasm] => proton [cytosol] + Sulfathiazole Glucuronide [cytosol]

985. beta-glucuronidase reaction product export Sulfathiazole, periplasmatic (SFTZtepp)
   Sulfathiazole [cytosol] => Sulfathiazole [periplasm]

986. Sulfathiazole diffusion extracellular to periplasm (SFTZtex)
   Sulfathiazole [extracellular space] <=> Sulfathiazole [periplasm]

987. Siroheme diffusion extracellular to periplasm (SHEMEtex)
   Siroheme [extracellular space] <=> Siroheme [periplasm]

988. Siroheme transport via ABC system, periplasmatic (SHEMEabcpp)
   ATP [cytosol] + Water [cytosol] + Siroheme [periplasm] => ADP [cytosol] + proton [cytosol] + hydrogenphosphate [cytosol] + Siroheme [cytosol]

989. simvastatin-acyl-glucuronide diffusion extracellular to periplasm (SIMVGLUCtex)
   simvastatin-acyl-glucuronide [extracellular space] <=> simvastatin-acyl-glucuronide [periplasm]

990. Glucuronate transport in via proton symport simvastatin-acyl-glucuronide, periplasmatic (SIMVGLUCt2pp)
   proton [periplasm] + simvastatin-acyl-glucuronide [periplasm] => proton [cytosol] + simvastatin-acyl-glucuronide [cytosol]

991. 2-Sulfamoylacetylphenol Glucuronide diffusion extracellular to periplasm (SMAP_GLCtex)
   2-Sulfamoylacetylphenol Glucuronide [extracellular space] <=> 2-Sulfamoylacetylphenol Glucuronide [periplasm]

992. Glucuronate transport in via proton symport 2-Sulfamoylacetylphenol Glucuronide, periplasmatic (SMAP_GLCt2pp)
   proton [periplasm] + 2-Sulfamoylacetylphenol Glucuronide [periplasm] => proton [cytosol] + 2-Sulfamoylacetylphenol Glucuronide [cytosol]

993. beta-glucuronidase reaction product export 2-Sulfamoylacetylphenol, periplasmatic (SMAPtepp)
   2-Sulfamoylacetylphenol [cytosol] => 2-Sulfamoylacetylphenol [periplasm]

994. 2-Sulfamoylacetylphenol diffusion extracellular to periplasm (SMAPtex)
   2-Sulfamoylacetylphenol [extracellular space] <=> 2-Sulfamoylacetylphenol [periplasm]

995. beta-glucuronidase reaction product export simvastatin dihydroxy acid form, periplasmatic (SMVACIDtepp)
   simvastatin dihydroxy acid form [cytosol] => simvastatin dihydroxy acid form [periplasm]

996. simvastatin dihydroxy acid form diffusion extracellular to periplasm (SMVACIDtex)
   simvastatin dihydroxy acid form [extracellular space] <=> simvastatin dihydroxy acid form [periplasm]

997. SN38 glucuronide diffusion extracellular to periplasm (SN38Gtex)
   SN38 glucuronide [extracellular space] <=> SN38 glucuronide [periplasm]

998. Glucuronate transport in via proton symport SN38 glucuronide, periplasmatic (SN38Gt2pp)
   proton [periplasm] + SN38 glucuronide [periplasm] => proton [cytosol] + SN38 glucuronide [cytosol]

999. beta-glucuronidase reaction product export SN-38 (active metabolite of irinotecan), periplasmatic (SN38tepp)
   SN-38 [cytosol] => SN-38 [periplasm]

1000. SN-38 diffusion extracellular to periplasm (SN38tex)
   SN-38 [extracellular space] <=> SN-38 [periplasm]

1001. sulfate diffusion extracellular to periplasm (SO4tex)
   sulfate [extracellular space] <=> sulfate [periplasm]

1002. sulfate transport in via proton symport, periplasmatic (SO4t2pp)
   proton [periplasm] + sulfate [periplasm] <=> proton [cytosol] + sulfate [cytosol]

1003. sulfate transport via ABC system, periplasmatic (SULabcpp), EC 3.6.3.25
   ATP [cytosol] + Water [cytosol] + sulfate [periplasm] => ADP [cytosol] + proton [cytosol] + hydrogenphosphate [cytosol] + sulfate [cytosol]

1004. Spermidine diffusion extracellular to periplasm (SPMDtex)
   Spermidine [extracellular space] <=> Spermidine [periplasm]

1005. spermidine transport via ABC system, periplasmatic (SPMDabcpp), EC 3.6.3.31
   ATP [cytosol] + Water [cytosol] + Spermidine [periplasm] => ADP [cytosol] + proton [cytosol] + hydrogenphosphate [cytosol] + Spermidine [cytosol]

1006. Sulfinpyrazone Glucuronide diffusion extracellular to periplasm (SPZ_GLCtex)
   Sulfinpyrazone Glucuronide [extracellular space] <=> Sulfinpyrazone Glucuronide [periplasm]

1007. Glucuronate transport in via proton symport Sulfinpyrazone Glucuronide, periplasmatic (SPZ_GLCt2pp)
   proton [periplasm] + Sulfinpyrazone Glucuronide [periplasm] => proton [cytosol] + Sulfinpyrazone Glucuronide [cytosol]

1008. Sulfinpyrazone Sulfone Glucuronide diffusion extracellular to periplasm (SPZ_SFN_GLCtex)
   Sulfinpyrazone Sulfone Glucuronide [extracellular space] <=> Sulfinpyrazone Sulfone Glucuronide [periplasm]

1009. Glucuronate transport in via proton symport Sulfinpyrazone Sulfone Glucuronide, periplasmatic (SPZ_SFN_GLCt2pp)
   proton [periplasm] + Sulfinpyrazone Sulfone Glucuronide [periplasm] => proton [cytosol] + Sulfinpyrazone Sulfone Glucuronide [cytosol]

1010. beta-glucuronidase reaction product export Sulfinpyrazone Sulfone, periplasmatic (SPZ_SFNtepp)
   Sulfinpyrazone Sulfone [cytosol] => Sulfinpyrazone Sulfone [periplasm]

1011. Sulfinpyrazone Sulfone diffusion extracellular to periplasm (SPZ_SFNtex)
   Sulfinpyrazone Sulfone [extracellular space] <=> Sulfinpyrazone Sulfone [periplasm]

1012. beta-glucuronidase reaction product export Sulfinpyrazone, periplasmatic (SPZtepp)
   Sulfinpyrazone [cytosol] => Sulfinpyrazone [periplasm]

1013. Sulfinpyrazone diffusion extracellular to periplasm (SPZtex)
   Sulfinpyrazone [extracellular space] <=> Sulfinpyrazone [periplasm]

1014. Sitagliptin M3 (Ether Glucuronide Conjugate Of A Hydroxylated Derivative) diffusion extracellular to periplasm (STG_M3tex)
   Sitagliptin M3 (Ether Glucuronide Conjugate Of A Hydroxylated Derivative) [extracellular space] <=> Sitagliptin M3 (Ether Glucuronide Conjugate Of A Hydroxylated Derivative) [periplasm]

1015. Glucuronate transport in via proton symport Sitagliptin M3 (Ether Glucuronide Conjugate Of A Hydroxylated Derivative), periplasm... <Preview truncated at 128 characters> (STG_M3t2pp)
   proton [periplasm] + Sitagliptin M3 (Ether Glucuronide Conjugate Of A Hydroxylated Derivative) [periplasm] => proton [cytosol] + Sitagliptin M3 (Ether Glucuronide Conjugate Of A Hydroxylated Derivative) [cytosol]

1016. Sitagliptin M4 (N-Carbomyl Glucuronide Conjugate) diffusion extracellular to periplasm (STG_M4tex)
   Sitagliptin M4 (N-Carbomyl Glucuronide Conjugate) [extracellular space] <=> Sitagliptin M4 (N-Carbomyl Glucuronide Conjugate) [periplasm]

1017. Glucuronate transport in via proton symport Sitagliptin M4 (N-Carbomyl Glucuronide Conjugate), periplasmatic (STG_M4t2pp)
   proton [periplasm] + Sitagliptin M4 (N-Carbomyl Glucuronide Conjugate) [periplasm] => proton [cytosol] + Sitagliptin M4 (N-Carbomyl Glucuronide Conjugate) [cytosol]

1018. beta-glucuronidase reaction product export Sitagliptin, periplasmatic (STGtepp)
   Sitagliptin [cytosol] => Sitagliptin [periplasm]

1019. Sitagliptin diffusion extracellular to periplasm (STGtex)
   Sitagliptin [extracellular space] <=> Sitagliptin [periplasm]

1020. Sucrose diffusion extracellular to periplasm (SUCRtex)
   Sucrose [extracellular space] <=> Sucrose [periplasm]

1021. sucrose transport via PEP:Pyr PTS, periplasmatic (SUCptspp)
   Phosphoenolpyruvate [cytosol] + Sucrose [periplasm] => Pyruvate [cytosol] + Sucrose 6-phosphate [cytosol]

1022. sulfoacetate diffusion extracellular to periplasm (SULFACtex)
   sulfoacetate [extracellular space] <=> sulfoacetate [periplasm]

1023. sulfoacetate transport via ABC system, periplasmatic (SULFACabcpp)
   ATP [cytosol] + Water [cytosol] + sulfoacetate [periplasm] => ADP [cytosol] + proton [cytosol] + hydrogenphosphate [cytosol] + sulfoacetate [cytosol]

1024. S-4-Hydroxywarfarin Glucuronate diffusion extracellular to periplasm (S_4OH_WARF_GLCtex)
   S-4-Hydroxywarfarin Glucuronate [extracellular space] <=> S-4-Hydroxywarfarin Glucuronate [periplasm]

1025. Glucuronate transport in via proton symport S-4-Hydroxywarfarin Glucuronate, periplasmatic (S_4OH_WARF_GLCt2pp)
   S-4-Hydroxywarfarin Glucuronate [periplasm] + proton [periplasm] => S-4-Hydroxywarfarin Glucuronate [cytosol] + proton [cytosol]

1026. beta-glucuronidase reaction product export S-4-Hydroxywarfarin, periplasmatic (S_4OH_WARFtepp)
   S-4-Hydroxywarfarin [cytosol] => S-4-Hydroxywarfarin [periplasm]

1027. S-4-Hydroxywarfarin diffusion extracellular to periplasm (S_4OH_WARFtex)
   S-4-Hydroxywarfarin [extracellular space] <=> S-4-Hydroxywarfarin [periplasm]

1028. S-6-Hydroxywarfarin Glucuronate diffusion extracellular to periplasm (S_6OH_WARF_GLCtex)
   S-6-Hydroxywarfarin Glucuronate [extracellular space] <=> S-6-Hydroxywarfarin Glucuronate [periplasm]

1029. Glucuronate transport in via proton symport S-6-Hydroxywarfarin Glucuronate, periplasmatic (S_6OH_WARF_GLCt2pp)
   S-6-Hydroxywarfarin Glucuronate [periplasm] + proton [periplasm] => S-6-Hydroxywarfarin Glucuronate [cytosol] + proton [cytosol]

1030. beta-glucuronidase reaction product export S-6-Hydroxywarfarin, periplasmatic (S_6OH_WARFtepp)
   S-6-Hydroxywarfarin [cytosol] => S-6-Hydroxywarfarin [periplasm]

1031. S-6-Hydroxywarfarin diffusion extracellular to periplasm (S_6OH_WARFtex)
   S-6-Hydroxywarfarin [extracellular space] <=> S-6-Hydroxywarfarin [periplasm]

1032. D-Tagaturonate diffusion extracellular to periplasm (TAGURtex)
   D-Tagaturonate [extracellular space] <=> D-Tagaturonate [periplasm]

1033. D-Tagaturonate transport via ABC system, periplasmatic (TAGURabcpp)
   ATP [cytosol] + Water [cytosol] + D-Tagaturonate [periplasm] => ADP [cytosol] + proton [cytosol] + hydrogenphosphate [cytosol] + D-Tagaturonate [cytosol]

1034. N-(2-Methyl-3-Chlorophenyl)-Anthranilic Acid diffusion extracellular to periplasm (TATtex)
   N-(2-Methyl-3-Chlorophenyl)-Anthranilic Acid [extracellular space] <=> N-(2-Methyl-3-Chlorophenyl)-Anthranilic Acid [periplasm]

1035. Glucuronate transport in via proton symport N-(2-Methyl-3-Chlorophenyl)-Anthranilic Acid, periplasmatic (TATt2pp)
   proton [periplasm] + N-(2-Methyl-3-Chlorophenyl)-Anthranilic Acid [periplasm] => proton [cytosol] + N-(2-Methyl-3-Chlorophenyl)-Anthranilic Acid [cytosol]

1036. Taurine diffusion extracellular to periplasm (TAURtex)
   Taurine [extracellular space] <=> Taurine [periplasm]

1037. taurine transport via ABC system, periplasmatic (TAURabcpp), EC 3.6.3.36
   ATP [cytosol] + Water [cytosol] + Taurine [periplasm] => ADP [cytosol] + proton [cytosol] + hydrogenphosphate [cytosol] + Taurine [cytosol]

1038. Troglitazone Glucuronide diffusion extracellular to periplasm (TGZ_GLCtex)
   Troglitazone Glucuronide [extracellular space] <=> Troglitazone Glucuronide [periplasm]

1039. Glucuronate transport in via proton symport Troglitazone Glucuronide, periplasmatic (TGZ_GLCt2pp)
   proton [periplasm] + Troglitazone Glucuronide [periplasm] => proton [cytosol] + Troglitazone Glucuronide [cytosol]

1040. beta-glucuronidase reaction product export Troglitazone, periplasmatic (TGZtepp)
   Troglitazone [cytosol] => Troglitazone [periplasm]

1041. Troglitazone diffusion extracellular to periplasm (TGZtex)
   Troglitazone [extracellular space] <=> Troglitazone [periplasm]

1042. Tetrahydrofolate secretion, periplasmatic (THFtepp)
   5,6,7,8-Tetrahydrofolate [cytosol] => 5,6,7,8-Tetrahydrofolate [periplasm]

1043. 5,6,7,8-Tetrahydrofolate diffusion extracellular to periplasm (THFtex)
   5,6,7,8-Tetrahydrofolate [extracellular space] <=> 5,6,7,8-Tetrahydrofolate [periplasm]

1044. Thiamin diffusion extracellular to periplasm (THMtex)
   Thiamin [extracellular space] <=> Thiamin [periplasm]

1045. thiamine transport via ABC system, periplasmatic (THMabcpp)
   ATP [cytosol] + Water [cytosol] + Thiamin [periplasm] => ADP [cytosol] + proton [cytosol] + hydrogenphosphate [cytosol] + Thiamin [cytosol]

1046. Thiamine export via diffusion, periplasmatic (THMtepp)
   Thiamin [cytosol] => Thiamin [periplasm]

1047. L-threonine diffusion extracellular to periplasm (THR_Ltex)
   L-threonine [extracellular space] <=> L-threonine [periplasm]

1048. L-threonine reversible transport via proton symport, periplasmatic (THRt2rpp)
   proton [periplasm] + L-threonine [periplasm] <=> proton [cytosol] + L-threonine [cytosol]

1049. beta-glucuronidase reaction product export thiomethyl-sulphoxide-conjugate-acetaminophen, periplasmatic (THSACMPtepp)
   thiomethyl-sulphoxide-conjugate-acetaminophen [cytosol] => thiomethyl-sulphoxide-conjugate-acetaminophen [periplasm]

1050. thiomethyl-sulphoxide-conjugate-acetaminophen diffusion extracellular to periplasm (THSACMPtex)
   thiomethyl-sulphoxide-conjugate-acetaminophen [extracellular space] <=> thiomethyl-sulphoxide-conjugate-acetaminophen [periplasm]

1051. Thymidine diffusion extracellular to periplasm (THYMDtex)
   Thymidine [extracellular space] <=> Thymidine [periplasm]

1052. Thymidine Transport in via Proton Symport Reversible, periplasmatic (THMDt2rpp)
   proton [periplasm] + Thymidine [periplasm] <=> proton [cytosol] + Thymidine [cytosol]

1053. Thymidine Transport in via Sodium Symport, periplasmatic (THMDt4pp)
   Sodium [periplasm] + Thymidine [periplasm] => Sodium [cytosol] + Thymidine [cytosol]

1054. beta-glucuronidase reaction product export Tolfenamic Acid 1A, periplasmatic (TLF_A_1Atepp)
   Tolfenamic Acid 1A [cytosol] => Tolfenamic Acid 1A [periplasm]

1055. Tolfenamic Acid 1A diffusion extracellular to periplasm (TLF_A_1Atex)
   Tolfenamic Acid 1A [extracellular space] <=> Tolfenamic Acid 1A [periplasm]

1056. beta-glucuronidase reaction product export Tolfenamic Acid 1B, periplasmatic (TLF_A_1Btepp)
   Tolfenamic Acid 1B [cytosol] => Tolfenamic Acid 1B [periplasm]

1057. Tolfenamic Acid 1B diffusion extracellular to periplasm (TLF_A_1Btex)
   Tolfenamic Acid 1B [extracellular space] <=> Tolfenamic Acid 1B [periplasm]

1058. beta-glucuronidase reaction product export Tolfenamic Acid 1X, periplasmatic (TLF_A_1Xtepp)
   Tolfenamic Acid 1X [cytosol] => Tolfenamic Acid 1X [periplasm]

1059. Tolfenamic Acid 1X diffusion extracellular to periplasm (TLF_A_1Xtex)
   Tolfenamic Acid 1X [extracellular space] <=> Tolfenamic Acid 1X [periplasm]

1060. beta-glucuronidase reaction product export Tolfenamic Acid 2A, periplasmatic (TLF_A_2Atepp)
   Tolfenamic Acid 2A [cytosol] => Tolfenamic Acid 2A [periplasm]

1061. Tolfenamic Acid 2A diffusion extracellular to periplasm (TLF_A_2Atex)
   Tolfenamic Acid 2A [extracellular space] <=> Tolfenamic Acid 2A [periplasm]

1062. beta-glucuronidase reaction product export Tolfenamic Acid 2, periplasmatic (TLF_A_2tepp)
   Tolfenamic Acid 2 [cytosol] => Tolfenamic Acid 2 [periplasm]

1063. Tolfenamic Acid 2 diffusion extracellular to periplasm (TLF_A_2tex)
   Tolfenamic Acid 2 [extracellular space] <=> Tolfenamic Acid 2 [periplasm]

1064. beta-glucuronidase reaction product export Tolfenamic Acid 3, periplasmatic (TLF_A_3tepp)
   Tolfenamic Acid 3 [cytosol] => Tolfenamic Acid 3 [periplasm]

1065. Tolfenamic Acid 3 diffusion extracellular to periplasm (TLF_A_3tex)
   Tolfenamic Acid 3 [extracellular space] <=> Tolfenamic Acid 3 [periplasm]

1066. beta-glucuronidase reaction product export Tolfenamic Acid 4, periplasmatic (TLF_A_4tepp)
   Tolfenamic Acid 4 [cytosol] => Tolfenamic Acid 4 [periplasm]

1067. Tolfenamic Acid 4 diffusion extracellular to periplasm (TLF_A_4tex)
   Tolfenamic Acid 4 [extracellular space] <=> Tolfenamic Acid 4 [periplasm]

1068. N-(2-Hydroxymethyl-3-Chlorophenyl)-Anthranilic Acid  diffusion extracellular to periplasm (TLF_A_M1tex)
   N-(2-Hydroxymethyl-3-Chlorophenyl)-Anthranilic Acid [extracellular space] <=> N-(2-Hydroxymethyl-3-Chlorophenyl)-Anthranilic Acid [periplasm]

1069. Glucuronate transport in via proton symport N-(2-Hydroxymethyl-3-Chlorophenyl)-Anthranilic Acid, periplasmatic (TLF_A_M1t2pp)
   proton [periplasm] + N-(2-Hydroxymethyl-3-Chlorophenyl)-Anthranilic Acid [periplasm] => proton [cytosol] + N-(2-Hydroxymethyl-3-Chlorophenyl)-Anthranilic Acid [cytosol]

1070. N-(2-Hydroxymethyl-3-Chloro-4-Hydroxyphenyl)-Anthranilic Acid  diffusion extracellular to periplasm (TLF_A_M2tex)
   N-(2-Hydroxymethyl-3-Chloro-4-Hydroxyphenyl)-Anthranilic Acid [extracellular space] <=> N-(2-Hydroxymethyl-3-Chloro-4-Hydroxyphenyl)-Anthranilic Acid [periplasm]

1071. Glucuronate transport in via proton symport N-(2-Hydroxymethyl-3-Chloro-4-Hydroxyphenyl)-Anthranilic Acid, periplasmatic (TLF_A_M2t2pp)
   proton [periplasm] + N-(2-Hydroxymethyl-3-Chloro-4-Hydroxyphenyl)-Anthranilic Acid [periplasm] => proton [cytosol] + N-(2-Hydroxymethyl-3-Chloro-4-Hydroxyphenyl)-Anthranilic Acid [cytosol]

1072. N-(2-Formyl-3-Chlorophenyl) Anthranilic Acid  diffusion extracellular to periplasm (TLF_A_M3tex)
   N-(2-Formyl-3-Chlorophenyl) Anthranilic Acid [extracellular space] <=> N-(2-Formyl-3-Chlorophenyl) Anthranilic Acid [periplasm]

1073. Glucuronate transport in via proton symport N-(2-Formyl-3-Chlorophenyl) Anthranilic Acid, periplasmatic (TLF_A_M3t2pp)
   proton [periplasm] + N-(2-Formyl-3-Chlorophenyl) Anthranilic Acid [periplasm] => proton [cytosol] + N-(2-Formyl-3-Chlorophenyl) Anthranilic Acid [cytosol]

1074. Tolfenamic Acid M4A diffusion extracellular to periplasm (TLF_A_M4Atex)
   Tolfenamic Acid M4A [extracellular space] <=> Tolfenamic Acid M4A [periplasm]

1075. Glucuronate transport in via proton symport Tolfenamic Acid M4A, periplasmatic (TLF_A_M4At2pp)
   proton [periplasm] + Tolfenamic Acid M4A [periplasm] => proton [cytosol] + Tolfenamic Acid M4A [cytosol]

1076. N-(2-Methyl-3- Chloro-4-Hydroxyphenyl)-Anthranilic Acid  diffusion extracellular to periplasm (TLF_A_M4tex)
   N-(2-Methyl-3- Chloro-4-Hydroxyphenyl)-Anthranilic Acid [extracellular space] <=> N-(2-Methyl-3- Chloro-4-Hydroxyphenyl)-Anthranilic Acid [periplasm]

1077. Glucuronate transport in via proton symport N-(2-Methyl-3- Chloro-4-Hydroxyphenyl)-Anthranilic Acid, periplasmatic (TLF_A_M4t2pp)
   proton [periplasm] + N-(2-Methyl-3- Chloro-4-Hydroxyphenyl)-Anthranilic Acid [periplasm] => proton [cytosol] + N-(2-Methyl-3- Chloro-4-Hydroxyphenyl)-Anthranilic Acid [cytosol]

1078. Tolfenamic Acid M5A diffusion extracellular to periplasm (TLF_A_M5Atex)
   Tolfenamic Acid M5A [extracellular space] <=> Tolfenamic Acid M5A [periplasm]

1079. Glucuronate transport in via proton symport Tolfenamic Acid M5A, periplasmatic (TLF_A_M5At2pp)
   proton [periplasm] + Tolfenamic Acid M5A [periplasm] => proton [cytosol] + Tolfenamic Acid M5A [cytosol]

1080. Tolfenamic Acid M5B diffusion extracellular to periplasm (TLF_A_M5Btex)
   Tolfenamic Acid M5B [extracellular space] <=> Tolfenamic Acid M5B [periplasm]

1081. Glucuronate transport in via proton symport Tolfenamic Acid M5B, periplasmatic (TLF_A_M5Bt2pp)
   proton [periplasm] + Tolfenamic Acid M5B [periplasm] => proton [cytosol] + Tolfenamic Acid M5B [cytosol]

1082. N-(2-Methyl-3-Chloro-5-Hydroxyphenyl)-Anthranilic Acid  diffusion extracellular to periplasm (TLF_A_M5tex)
   N-(2-Methyl-3-Chloro-5-Hydroxyphenyl)-Anthranilic Acid [extracellular space] <=> N-(2-Methyl-3-Chloro-5-Hydroxyphenyl)-Anthranilic Acid [periplasm]

1083. Glucuronate transport in via proton symport N-(2-Methyl-3-Chloro-5-Hydroxyphenyl)-Anthranilic Acid, periplasmatic (TLF_A_M5t2pp)
   proton [periplasm] + N-(2-Methyl-3-Chloro-5-Hydroxyphenyl)-Anthranilic Acid [periplasm] => proton [cytosol] + N-(2-Methyl-3-Chloro-5-Hydroxyphenyl)-Anthranilic Acid [cytosol]

1084. beta-glucuronidase reaction product export N-(2-Methyl-3-Chloro-5-Hydroxyphenyl)-Anthranilic Acid, periplasmatic (TLF_A_M5tepp)
   N-(2-Methyl-3-Chloro-5-Hydroxyphenyl)-Anthranilic Acid [cytosol] => N-(2-Methyl-3-Chloro-5-Hydroxyphenyl)-Anthranilic Acid [periplasm]

1085. N-(2-Carboxy-3-Chlorophenyl)-Anthranilic Acid  diffusion extracellular to periplasm (TLF_A_M6tex)
   N-(2-Carboxy-3-Chlorophenyl)-Anthranilic Acid [extracellular space] <=> N-(2-Carboxy-3-Chlorophenyl)-Anthranilic Acid [periplasm]

1086. Glucuronate transport in via proton symport N-(2-Carboxy-3-Chlorophenyl)-Anthranilic Acid, periplasmatic (TLF_A_M6t2pp)
   proton [periplasm] + N-(2-Carboxy-3-Chlorophenyl)-Anthranilic Acid [periplasm] => proton [cytosol] + N-(2-Carboxy-3-Chlorophenyl)-Anthranilic Acid [cytosol]

1087. N-(2-Methyl-3-Chloro-4-Metoxyphenyl)-Anthranilic Acid  diffusion extracellular to periplasm (TLF_A_M9tex)
   N-(2-Methyl-3-Chloro-4-Metoxyphenyl)-Anthranilic Acid [extracellular space] <=> N-(2-Methyl-3-Chloro-4-Metoxyphenyl)-Anthranilic Acid [periplasm]

1088. Glucuronate transport in via proton symport N-(2-Methyl-3-Chloro-4-Metoxyphenyl)-Anthranilic Acid, periplasmatic (TLF_A_M9t2pp)
   proton [periplasm] + N-(2-Methyl-3-Chloro-4-Metoxyphenyl)-Anthranilic Acid [periplasm] => proton [cytosol] + N-(2-Methyl-3-Chloro-4-Metoxyphenyl)-Anthranilic Acid [cytosol]

1089. beta-glucuronidase reaction product export Tolfenamic Acid, periplasmatic (TLF_Atepp)
   Tolfenamic Acid [cytosol] => Tolfenamic Acid [periplasm]

1090. Tolfenamic Acid diffusion extracellular to periplasm (TLF_Atex)
   Tolfenamic Acid [extracellular space] <=> Tolfenamic Acid [periplasm]

1091. Telmisartan Glucuronide diffusion extracellular to periplasm (TLMS_GLCtex)
   Telmisartan Glucuronide [extracellular space] <=> Telmisartan Glucuronide [periplasm]

1092. Glucuronate transport in via proton symport Telmisartan Glucuronide, periplasmatic (TLMS_GLCt2pp)
   proton [periplasm] + Telmisartan Glucuronide [periplasm] => proton [cytosol] + Telmisartan Glucuronide [cytosol]

1093. beta-glucuronidase reaction product export Telmisartan, periplasmatic (TLMStepp)
   Telmisartan [cytosol] => Telmisartan [periplasm]

1094. Telmisartan diffusion extracellular to periplasm (TLMStex)
   Telmisartan [extracellular space] <=> Telmisartan [periplasm]

1095. beta-glucuronidase reaction product export thiomethyl-conjugate-acetaminophen, periplasmatic (TMACMPtepp)
   thiomethyl-conjugate-acetaminophen [cytosol] => thiomethyl-conjugate-acetaminophen [periplasm]

1096. thiomethyl-conjugate-acetaminophen diffusion extracellular to periplasm (TMACMPtex)
   thiomethyl-conjugate-acetaminophen [extracellular space] <=> thiomethyl-conjugate-acetaminophen [periplasm]

1097. Trimethylamine N-oxide diffusion extracellular to periplasm (TMAOtex)
   Trimethylamine N-oxide [extracellular space] <=> Trimethylamine N-oxide [periplasm]

1098. trimethylamine diffusion extracellular to periplasm (TMAtex)
   trimethylamine [extracellular space] <=> trimethylamine [periplasm]

1099. Tolcapone N-Acetyl Amino Glucuronide diffusion extracellular to periplasm (TOLCP_AC_GLCtex)
   Tolcapone N-Acetyl Amino Glucuronide [extracellular space] <=> Tolcapone N-Acetyl Amino Glucuronide [periplasm]

1100. Glucuronate transport in via proton symport Tolcapone N-Acetyl Amino Glucuronide, periplasmatic (TOLCP_AC_GLCt2pp)
   proton [periplasm] + Tolcapone N-Acetyl Amino Glucuronide [periplasm] => proton [cytosol] + Tolcapone N-Acetyl Amino Glucuronide [cytosol]

1101. beta-glucuronidase reaction product export Tolcapone N-Acetyl Amino Metabolite, periplasmatic (TOLCP_ACtepp)
   Tolcapone N-Acetyl Amino Metabolite [cytosol] => Tolcapone N-Acetyl Amino Metabolite [periplasm]

1102. Tolcapone N-Acetyl Amino Metabolite diffusion extracellular to periplasm (TOLCP_ACtex)
   Tolcapone N-Acetyl Amino Metabolite [extracellular space] <=> Tolcapone N-Acetyl Amino Metabolite [periplasm]

1103. Tolcapone Amine Glucuronide diffusion extracellular to periplasm (TOLCP_AM_GLCtex)
   Tolcapone Amine Glucuronide [extracellular space] <=> Tolcapone Amine Glucuronide [periplasm]

1104. Glucuronate transport in via proton symport Tolcapone Amine Glucuronide, periplasmatic (TOLCP_AM_GLCt2pp)
   proton [periplasm] + Tolcapone Amine Glucuronide [periplasm] => proton [cytosol] + Tolcapone Amine Glucuronide [cytosol]

1105. beta-glucuronidase reaction product export Tolcapone Amine Derivative, periplasmatic (TOLCP_AMtepp)
   Tolcapone Amine Derivative [cytosol] => Tolcapone Amine Derivative [periplasm]

1106. Tolcapone Amine Derivative diffusion extracellular to periplasm (TOLCP_AMtex)
   Tolcapone Amine Derivative [extracellular space] <=> Tolcapone Amine Derivative [periplasm]

1107. Tolcapone 3-Beta-D-Glucuronide diffusion extracellular to periplasm (TOLCP_GLCtex)
   Tolcapone 3-Beta-D-Glucuronide [extracellular space] <=> Tolcapone 3-Beta-D-Glucuronide [periplasm]

1108. Glucuronate transport in via proton symport Tolcapone 3-Beta-D-Glucuronide, periplasmatic (TOLCP_GLCt2pp)
   proton [periplasm] + Tolcapone 3-Beta-D-Glucuronide [periplasm] => proton [cytosol] + Tolcapone 3-Beta-D-Glucuronide [cytosol]

1109. beta-glucuronidase reaction product export Tolcapone?Ñ?è, periplasmatic (TOLCPtepp)
   Tolcapone [cytosol] => Tolcapone [periplasm]

1110. Tolcapone?Ñ?è diffusion extracellular to periplasm (TOLCPtex)
   Tolcapone [extracellular space] <=> Tolcapone [periplasm]

1111. beta-glucuronidase reaction product export Tempol Hydroxylamine, periplasmatic (TPNOHtepp)
   Tempol Hydroxylamine [cytosol] => Tempol Hydroxylamine [periplasm]

1112. Tempol Hydroxylamine diffusion extracellular to periplasm (TPNOHtex)
   Tempol Hydroxylamine [extracellular space] <=> Tempol Hydroxylamine [periplasm]

1113. Tempol 1-O-Glucuronide And 4-O-Glucoside diffusion extracellular to periplasm (TPNO_1GLC_4Gtex)
   Tempol 1-O-Glucuronide And 4-O-Glucoside [extracellular space] <=> Tempol 1-O-Glucuronide And 4-O-Glucoside [periplasm]

1114. Glucuronate transport in via proton symport Tempol 1-O-Glucuronide And 4-O-Glucoside, periplasmatic (TPNO_1GLC_4Gt2pp)
   proton [periplasm] + Tempol 1-O-Glucuronide And 4-O-Glucoside [periplasm] => proton [cytosol] + Tempol 1-O-Glucuronide And 4-O-Glucoside [cytosol]

1115. Tempol 4-O-Glucuronide diffusion extracellular to periplasm (TPNO_4GLCtex)
   Tempol 4-O-Glucuronide [extracellular space] <=> Tempol 4-O-Glucuronide [periplasm]

1116. Glucuronate transport in via proton symport Tempol 4-O-Glucuronide, periplasmatic (TPNO_4GLCt2pp)
   proton [periplasm] + Tempol 4-O-Glucuronide [periplasm] => proton [cytosol] + Tempol 4-O-Glucuronide [cytosol]

1117. beta-glucuronidase reaction product export Tempol 4-O-Glucoside, periplasmatic (TPNO_4Gtepp)
   Tempol 4-O-Glucoside [cytosol] => Tempol 4-O-Glucoside [periplasm]

1118. Tempol 4-O-Glucoside diffusion extracellular to periplasm (TPNO_4Gtex)
   Tempol 4-O-Glucoside [extracellular space] <=> Tempol 4-O-Glucoside [periplasm]

1119. Trehalose diffusion extracellular to periplasm (TREtex)
   Trehalose [extracellular space] <=> Trehalose [periplasm]

1120. trehalose transport via PEP:Pyr PTS, periplasmatic (TREptspp), EC 2.7.1.69
   Phosphoenolpyruvate [cytosol] + Trehalose [periplasm] => Pyruvate [cytosol] + alpha,alpha-Trehalose 6-phosphate [cytosol]

1121. L-tryptophan diffusion extracellular to periplasm (TRP_Ltex)
   L-tryptophan [extracellular space] <=> L-tryptophan [periplasm]

1122. L-tryptophan reversible transport via proton symport, periplasmatic (TRPt2rpp)
   proton [periplasm] + L-tryptophan [periplasm] <=> proton [cytosol] + L-tryptophan [cytosol]

1123. thiomethyl-sulphoxide-acetaminophen-glucuronide diffusion extracellular to periplasm (TSACMGLUCtex)
   thiomethyl-sulphoxide-acetaminophen-glucuronide [extracellular space] <=> thiomethyl-sulphoxide-acetaminophen-glucuronide [periplasm]

1124. Glucuronate transport in via proton symport thiomethyl-sulphoxide-acetaminophen-glucuronide, periplasmatic (TSACMGLUCt2pp)
   proton [periplasm] + thiomethyl-sulphoxide-acetaminophen-glucuronide [periplasm] => proton [cytosol] + thiomethyl-sulphoxide-acetaminophen-glucuronide [cytosol]

1125. thiosulfate(2-) diffusion extracellular to periplasm (TSULtex)
   thiosulfate(2-) [extracellular space] <=> thiosulfate(2-) [periplasm]

1126. thiosulfate transport via ABC system, periplasmatic (TSULabcpp), EC 3.6.3.25
   ATP [cytosol] + Water [cytosol] + thiosulfate(2-) [periplasm] => ADP [cytosol] + proton [cytosol] + hydrogenphosphate [cytosol] + thiosulfate(2-) [cytosol]

1127. tetradecanoate (n-C14:0) diffusion extracellular to periplasm (TTDCAtex)
   tetradecanoate (n-C14:0) [extracellular space] <=> tetradecanoate (n-C14:0) [periplasm]

1128. Tetradecanoate transport via proton symport, periplasmatic (TTDCAt2pp)
   proton [periplasm] + tetradecanoate (n-C14:0) [periplasm] => proton [cytosol] + tetradecanoate (n-C14:0) [cytosol]

1129. L-tyrosine diffusion extracellular to periplasm (TYR_Ltex)
   L-tyrosine [extracellular space] <=> L-tyrosine [periplasm]

1130. L-tyrosine reversible transport via proton symport, periplasmatic (TYRt2rpp)
   proton [periplasm] + L-tyrosine [periplasm] <=> proton [cytosol] + L-tyrosine [cytosol]

1131. uracil diffusion extracellular to periplasm (URAtex)
   uracil [extracellular space] <=> uracil [periplasm]

1132. uracil transport in via proton symport, periplasmatic (URAt2pp)
   proton [periplasm] + uracil [periplasm] => proton [cytosol] + uracil [cytosol]

1133. Uridine diffusion extracellular to periplasm (URItex)
   Uridine [extracellular space] <=> Uridine [periplasm]

1134. Uridine Transport in via Proton Symport Reversible, periplasmatic (URIt2rpp)
   proton [periplasm] + Uridine [periplasm] <=> proton [cytosol] + Uridine [cytosol]

1135. Uridine Transport in via Sodium Symport, periplasmatic (URIt4pp)
   Sodium [periplasm] + Uridine [periplasm] => Sodium [cytosol] + Uridine [cytosol]

1136. L-valine diffusion extracellular to periplasm (VAL_Ltex)
   L-valine [extracellular space] <=> L-valine [periplasm]

1137. L-valine transport via ABC system, periplasmatic (VALabcpp)
   ATP [cytosol] + Water [cytosol] + L-valine [periplasm] => ADP [cytosol] + proton [cytosol] + hydrogenphosphate [cytosol] + L-valine [cytosol]

1138. L-valine reversible transport via proton symport, periplasmatic (VALt2rpp)
   proton [periplasm] + L-valine [periplasm] <=> proton [cytosol] + L-valine [cytosol]

1139. Xanthine diffusion extracellular to periplasm (XANtex)
   Xanthine [extracellular space] <=> Xanthine [periplasm]

1140. xanthine transport in via proton symport, periplasmatic (XANt2pp)
   proton [periplasm] + Xanthine [periplasm] => proton [cytosol] + Xanthine [cytosol]

1141. xanthosine diffusion extracellular to periplasm (XTSNtex)
   xanthosine [extracellular space] <=> xanthosine [periplasm]

1142. Xanthosine transport via proton symport (periplasm), periplasmatic (XTSNt2rpp)
   proton [periplasm] + xanthosine [periplasm] <=> proton [cytosol] + xanthosine [cytosol]

1143. aldehydo-D-xylose diffusion extracellular to periplasm (XYL_Dtex)
   aldehydo-D-xylose [extracellular space] <=> aldehydo-D-xylose [periplasm]

1144. D-xylose transport via ABC system, periplasmatic (XYLabcpp)
   ATP [cytosol] + Water [cytosol] + aldehydo-D-xylose [periplasm] => ADP [cytosol] + proton [cytosol] + hydrogenphosphate [cytosol] + aldehydo-D-xylose [cytosol]

1145. D-Xylose Reversible Transport, periplasmatic (XYLtpp)
   aldehydo-D-xylose [periplasm] <=> aldehydo-D-xylose [cytosol]

1146. Zinc diffusion extracellular to periplasm (ZN2tex)
   Zinc [extracellular space] <=> Zinc [periplasm]

1147. zinc transport via ABC system, periplasmatic (ZNabcpp), EC 3.6.3.5
   ATP [cytosol] + Water [cytosol] + Zinc [periplasm] => ADP [cytosol] + proton [cytosol] + hydrogenphosphate [cytosol] + Zinc [cytosol]